Degradation of flavonoids - Salmonella enterica subsp. enterica serovar Enteritidis OLF-SE1-1019-1
KEGG pathway senl00946
Organism: Salmonella enterica subsp. enterica serovar Enteritidis OLF-SE1-1019-1 (Prokaryotes > Bacteria > Enterobacteria > Salmonella)
Derived from the reference map by orthology, which does not show that the pathway is active here.
Class: Metabolism > Biosynthesis of other secondary metabolites

Reactions
- Daidzin => Daidzein. Daidzin + H2O <=> Daidzein + beta-D-Glucose (R13051, EC 3.2.1.21). Catalysed by beta-glucosidase: IY59_11220.
- Genistin => Genistein. Genistin + H2O <=> Genistein + beta-D-Glucose (R13052, EC 3.2.1.21). Catalysed by beta-glucosidase: IY59_11220.
- Isoquercitrin => Quercetin. Isoquercitrin + H2O <=> Quercetin + beta-D-Glucose (R13065, EC 3.2.1.21). Catalysed by beta-glucosidase: IY59_11220.
- Naringenin 7-O-beta-D-glucoside => Naringenin. Naringenin 7-O-beta-D-glucoside + H2O <=> Naringenin + beta-D-Glucose (R13081, EC 3.2.1.21). Catalysed by beta-glucosidase: IY59_11220.
